KBase model GCF_000196295.1: One carbon pool by folate
Organism: Neisseria lactamica 020-06
8 reactions and 5 genes.
The model file names no subsystems; reactions are grouped by the subsystem or pathway that their identifiers have in BiGG, VMH, KEGG or MetaCyc, so a group may be only a fragment of its pathway.

reaction | equation | compartment | EC | gene rule | PMID
rxn00910_c0: 5-methyltetrahydrofolate:NADP+ oxidoreductase | NADP + 5-Methyltetrahydrofolate <=> NADPH + H+ + 5-10-Methylenetetrahydrofolate | cytosol | 1.5.1.20 | NLA_RS06875 | -
rxn00907_c0: 5,10-methylenetetrahydrofolate:NADP+ oxidoreductase | NADP + 5-10-Methylenetetrahydrofolate <=> NADPH + 5-10-Methenyltetrahydrofolate | cytosol | 1.5.1.5 | NLA_RS01280 | -
rxn01211_c0: 5,10-Methenyltetrahydrofolate 5-hydrolase(decyclizing) | H2O + 5-10-Methenyltetrahydrofolate <=> H+ + 10-Formyltetrahydrofolate | cytosol | 3.5.4.9 | NLA_RS09230 or NLA_RS01280 | -
rxn00690_c0: Formate:tetrahydrofolate ligase (ADP-forming) | ATP + Formate + Tetrahydrofolate <=> ADP + Phosphate + 10-Formyltetrahydrofolate | cytosol | 6.3.4.3 | NLA_RS09230 | -
rxn04954_c0: 5-methyltetrahydrofolate:NAD+ oxidoreductase | NAD + 5-Methyltetrahydrofolate <=> NADH + H+ + 5-10-Methylenetetrahydrofolate | cytosol | 1.5.1.20 | NLA_RS06875 | -
rxn01653_c0: 5-Formyltetrahydrofolate cyclo-ligase (ADP-forming) | ATP + 5-Formyltetrahydrofolate => ADP + Phosphate + 5-10-Methenyltetrahydrofolate | cytosol | 6.3.3.2 | NLA_RS01180 | -
rxn00686_c0: 5,6,7,8-Tetrahydrofolate:NADP+ oxidoreductase | NADP + Tetrahydrofolate <=> NADPH + H+ + Dihydrofolate | cytosol | 1.5.1.3 | NLA_RS01930 | -
rxn01602_c0: Dihydrofolate:NADP+ oxidoreductase | NADP + Dihydrofolate <=> NADPH + H+ + Folate | cytosol | 1.5.1.3 | NLA_RS01930 | -

Genes: NLA_RS06875, NLA_RS01280, NLA_RS09230, NLA_RS01180, NLA_RS01930